Pathway: Naphthalene degradation - Arthrobacter sp. QXT-31
KEGG pathway arq00626
Organism: Arthrobacter sp. QXT-31 (Prokaryotes > Bacteria > Actinomycetota > Arthrobacter)
Projected from a reference pathway through KEGG orthologs, so not all of it need apply to this organism.
Class: Metabolism > Xenobiotics biodegradation and metabolism

## Reactions
1-Hydroxymethylnaphthalene => 1-Naphthaldehyde. 1-Hydroxymethylnaphthalene + NAD+ <=> 1-Naphthaldehyde + NADH + H+ (R06917, EC 1.1.1.1). Catalysed by S-(hydroxymethyl)glutathione dehydrogenase / alcohol dehydrogenase: BWQ92_22770; alcohol dehydrogenase, propanol-preferring: BWQ92_15985.
(2-Naphthyl)methanol => 2-Naphthaldehyde. (2-Naphthyl)methanol + NAD+ <=> 2-Naphthaldehyde + NADH + H+ (R06927, EC 1.1.1.1). Catalysed by S-(hydroxymethyl)glutathione dehydrogenase / alcohol dehydrogenase: BWQ92_22770; alcohol dehydrogenase, propanol-preferring: BWQ92_15985.
